Biotin metabolism in Ralstonia pickettii (strain 12D)
Subsystem of Path2Models BMID000000141290, a genome-scale metabolic model of Ralstonia pickettii (strain 12D). It holds 17 reactions and 22 genes.
The model assigns no subsystems; reactions are grouped by the KEGG pathway of their KEGG reaction, so a group may be only a fragment of its pathway. Arrows are two-way because the pipeline did not curate directions.

1. Biotinyl-5'-AMP:apo-[carboxylase] ligase (AMP-forming), EC 6.3.4.10, 6.3.4.11, 6.3.4.15, 6.3.4.9
   H(+) + AMP + Holo-[carboxylase] <-> biotinyl-5'-AMP + Apo-[carboxylase]  (intracellular)
   Genes: Rpic12D_0174

2. biotin:CoA ligase (AMP-forming), EC 6.2.1.11, 6.3.4.10, 6.3.4.11, 6.3.4.15, 6.3.4.9
   H(+) + ATP + biotin <-> diphosphate(3-) + biotinyl-5'-AMP  (intracellular)
   Genes: Rpic12D_0174

3. 6-Carboxyhyxanoate:CoA ligase (AMP-forming), EC 6.2.1.14
   diphosphate(3-) + AMP + pimeloyl-CoA(5-) <-> CoA + pimelate(2-) + ATP  (intracellular)
   Genes: MetaCyc_GH9Y_1458_MONOMER

4. 7,8-Diaminononanoate:carbon-dioxide cyclo-ligase, EC 6.3.3.3
   3 H(+) + dethiobiotin(1-) + ADP + phosphate <-> 7,8-diaminononanoate cation + CO(2) + ATP  (intracellular)
   Genes: Rpic12D_1437 or MetaCyc_GH9Y_1459_MONOMER

5. 6-Carboxyhexanoyl-CoA:L-alanine C-carboxyhexanoyltransferase (decarboxylating), EC 2.3.1.47
   H(+) + L-alanine zwitterion + pimeloyl-CoA(5-) <-> 8-amino-7-oxononanoic acid zwitterion + CoA + CO(2)  (intracellular)
   Genes: Rpic12D_1436 or MetaCyc_GH9Y_1458_MONOMER

6. S-Adenosyl-L-methionine:8-amino-7-oxononanoate aminotransferase, EC 2.6.1.62
   8-amino-7-oxononanoic acid zwitterion + S-adenosyl-L-methionine <-> 7,8-diaminononanoate cation + S-adenosyl-4-methylthio-2-oxobutanoate  (intracellular)
   Genes: Rpic12D_1435 or MetaCyc_GH9Y_1457_MONOMER

7. RXN-11484.c, EC 2.3.1.47
   8-amino-7-oxononanoic acid zwitterion + CO(2) + holo-[acyl-carrier protein] <-> Pimelyl-[acyl-carrier protein] + L-alanine zwitterion  (intracellular)
   Genes: Rpic12D_1436

8. glutaryl-[acp]-methyl-ester:malonyl-[acyl-carrier protein] C-acyltransferase (decarboxylating), EC 2.3.1.179, 2.3.1.41
   CO(2) + holo-[acyl-carrier protein] + 3-Ketopimeloyl-[acp] methyl ester <-> carboxyacetyl-[acyl-carrier protein] + Glutaryl-[acp] methyl ester  (intracellular)
   Genes: Rpic12D_0315 or Rpic12D_3694 or Rpic12D_3698 or Rpic12D_0984 or Rpic12D_3697

9. glutaryl-[acp]-methyl-ester:NADP+ oxidoreductase, EC 1.3.1.10
   H(+) + NADPH + Enoylglutaryl-[acp] methyl ester <-> NADP(+) + Glutaryl-[acp] methyl ester  (intracellular)
   Genes: Rpic12D_1107

10. 3-hydroxyglutaryl-[acp]-methyl-ester:NADP+ oxidoreductase, EC 1.1.1.100
   H(+) + NADPH + 3-Ketoglutaryl-[acp] methyl ester <-> NADP(+) + 3-Hydroxyglutaryl-[acp] methyl ester  (intracellular)
   Genes: Rpic12D_0431 or Rpic12D_0982 or Rpic12D_1983 or Rpic12D_2162 or Rpic12D_3696 or Rpic12D_3747

11. 3-hydroxyglutaryl-[acp]-methyl-ester hydro-lyase, EC 4.2.1.59
   H2O + Enoylglutaryl-[acp] methyl ester <-> 3-Hydroxyglutaryl-[acp] methyl ester  (intracellular)
   Genes: Rpic12D_1353

12. 3-hydroxypimeloyl-[acp]-methyl-ester:NADP+ oxidoreductase, EC 1.1.1.100
   H(+) + NADPH + 3-Ketopimeloyl-[acp] methyl ester <-> NADP(+) + 3-Hydroxypimeloyl-[acp] methyl ester  (intracellular)
   Genes: Rpic12D_0431 or Rpic12D_0982 or Rpic12D_1983 or Rpic12D_2162 or Rpic12D_3696 or Rpic12D_3747

13. 3-hydroxypimeloyl-[acp]-methyl-ester hydro-lyase, EC 4.2.1.59
   H2O + Enoylpimeloyl-[acp] methyl ester <-> 3-Hydroxypimeloyl-[acp] methyl ester  (intracellular)
   Genes: Rpic12D_1353

14. pimelyl-[acyl-carrier protein]-methyl-ester:NADP+ oxidoreductase, EC 1.3.1.10
   H(+) + NADPH + Enoylpimeloyl-[acp] methyl ester <-> Pimelyl-[acyl-carrier protein] methyl ester + NADP(+)  (intracellular)
   Genes: Rpic12D_1107

15. S-adenosyl-L-methionine:malonyl-CoA O-methyltransferase, EC 2.1.1.197
   H(+) + S-adenosyl-L-homocysteine + Malonyl-[acp] methyl ester <-> S-adenosyl-L-methionine + carboxyacetyl-[acyl-carrier protein]  (intracellular)
   Genes: Rpic12D_0235

16. dethiobiotin:sulfur sulfurtransferase, EC 2.8.1.6
   2 H(+) + dethiobiotin(1-) + 2 S-adenosyl-L-methionine + 2 e(-) + a sulfur acceptor <-> biotin + 2 5'-deoxyadenosine + 2 L-methionine zwitterion  (intracellular)
   Genes: Rpic12D_0125

17. malonyl-[acyl-carrier protein]-methyl-ester:malonyl-[acyl-carrier protein] C-acyltransferase, EC 2.3.1.179, 2.3.1.41
   CO(2) + holo-[acyl-carrier protein] + 3-Ketoglutaryl-[acp] methyl ester <-> carboxyacetyl-[acyl-carrier protein] + Malonyl-[acp] methyl ester  (intracellular)
   Genes: Rpic12D_0315 or Rpic12D_3694 or Rpic12D_3698 or Rpic12D_0984 or Rpic12D_3697